A KEGG organism pathway
Organism: Streptococcus agalactiae 2-22 (serotype Ib) (Prokaryotes > Bacteria > Bacilli > Streptococcus)
The steps and any description are KEGG's general ones. This genome's genes are matched to them by orthology.

Interactions and regulation (reference wiring, genes placed by orthology):
* GBS222_0921 [iscS]/GBS222_1126 [iscS] activates thiI.

Genes:
* GBS222_0921: iron-sulfur cofactor synthesis protein or cysteine desulfurase [K04487; EC 2.8.1.7]
* GBS222_1126: iron-sulfur cofactor synthesis protein (NifS like) [K04487; EC 2.8.1.7]
* mnmA (GBS222_1736): tRNA (5-methylaminomethyl-2-thiouridylate)-methyltransferase [K00566; EC 2.8.1.13]
* thiI (GBS222_1125): hypothetical thiamine biosynthesis protein ThiI [K03151; EC 2.8.1.4]

Compounds on the reference map, across all species:
S-Adenosyl-L-methionine; L-Alanine; GTP; L-Cysteine; Thiamine; tRNA uridine; O-Acetyl-L-serine; Molybdopterin; tRNA containing 2-thiouridine; Molybdoenzyme molybdenum cofactor; Precursor Z

This pathway is Sulfur relay system - Streptococcus agalactiae 2-22 (serotype Ib).
KEGG pathway sagl04122
Class: Genetic Information Processing > Folding, sorting and degradation

Ubiquitin and ubiquitin-like proteins (Ubls) are signalling messengers that control many cellular functions, such as cell proliferation, apoptosis, and DNA repair. It is suggested that Ub-protein modification evolved from prokaryotic sulfurtransfer systems. Molybdenum cofactor (Moco) and thiamin are sulfur-containing cofactors whose biosynthesis includes a key sulfur transfer step that uses unique sulfur carrier proteins, MoaD and ThiS. Ubiquitin, MoaD, and ThiS are all structurally related proteins whose C-termini are activated through adenylation by homologous E1-like enzymes. s2T biosynthesis may share similar chemistry with Moco and thiamin synthesis. In Saccharomyces cerevisiae, Urm1 and Uba4 function as part of a ubl protein conjugation system, though they have sequence homology to bacterial sulfur-transfer enzymes and the ability to function in sulfur transfer.

Related pathways:
* Cysteine and methionine metabolism; Thiamine metabolism; Folate biosynthesis
